One subsystem of 2_gapfilling_blastp (AuReMe/MeneVal), a genome-scale metabolic model of an organism or community that the file does not name: 6 reactions and 6 genes.

1. NADH pyrophosphatase
   NAD+ + H2O => AMP + β-nicotinamide D-ribonucleotide + 2 H+  (cytosol)
   Genes: c4953

2. Pyrazinamidase/nicotinamidase
   nicotinamide + H2O => ammonium + nicotinate  (cytosol)
   Genes: (c2172) or (c4769)

3. Nicotinate phosphoribosyltransferase
   nicotinate + ATP + 5-phospho-α-D-ribose 1-diphosphate + H2O => diphosphate + ADP + phosphate + β-nicotinate D-ribonucleotide  (cytosol)
   Genes: c1073

4. Nicotinate-nucleotide adenylyltransferase
   ATP + H+ + β-nicotinate D-ribonucleotide => nicotinate adenine dinucleotide + diphosphate  (cytosol)
   Genes: c0730

5. NH(3)-dependent NAD(+) synthetase
   ATP + L-glutamine + nicotinate adenine dinucleotide + H2O => H+ + L-glutamate + AMP + diphosphate + NAD+  (cytosol)
   Genes: c2139

6. NH(3)-dependent NAD(+) synthetase
   nicotinate adenine dinucleotide + ammonium + ATP => H+ + AMP + diphosphate + NAD+  (cytosol)
   Genes: c2139

Subsystem: NAD salvage pathway I (PNC VI cycle)